One subsystem of HB (cumbof/muODE), a genome-scale metabolic model of an organism or community that the file does not name: 5 reactions and 1 gene.

reaction | equation | compartment | EC | gene rule | PMID
Uridine:phosphate alpha-D-ribosyltransferase | Phosphate + Uridine ⇌ Uracil + Ribose 1-phosphate | cytosol | 2.4.2.3, 2.4.2.2 | DS996848_1_4 | -
deoxyuridine:orthophosphate 2-deoxy-D-ribosyltransferase | Phosphate + Deoxyuridine ⇌ Uracil + deoxyribose-1-phosphate | cytosol | 2.4.2.3, 2.4.2.2 | - | -
Cytidine:orthophosphate alpha-D-ribosyltransferase | Phosphate + Cytidine ⇌ Cytosine + Ribose 1-phosphate | cytosol | 2.4.2.3, 2.4.2.2 | DS996848_1_4 | -
5-fluorouridine:phosphate alpha-D-ribosyltransferase | Ribose 1-phosphate + 5-FU ⇌ Phosphate + 5-Fluorouridine | cytosol | 2.4.2.3, 2.4.2.2 | DS996848_1_4 | -
Pyrimidine-nucleoside:orthophosphate alpha-D-ribosyltransferase | Phosphate + N-D-Ribosylpyrimidine → H+ + Ribose 1-phosphate + Pyrimidine | cytosol | 2.4.2.3, 2.4.2.2 | DS996848_1_4 | -

Subsystem: pyrimidine deoxyribonucleosides degradation